One subsystem of CL_bin_11_pep (JianfengLiu1/Biohydrogen_GEMs_iMeta), a genome-scale metabolic model of an organism or community that the file does not name: 6 reactions and 1 gene.
The model file names no subsystems; reactions are grouped by the subsystem or pathway that their identifiers have in BiGG, VMH, KEGG or MetaCyc, so a group may be only a fragment of its pathway.

reaction | equation | compartment | EC | gene rule | PMID
Benzoylsuccinyl-CoA thiolase | CoA + 4 H+ + O-Succinylbenzoyl-CoA ⇌ Benzoyl-CoA + Succinyl-CoA | cytosol | - | - | -
Succinyl:benzoate CoA transferase | Benzoate + 4 H+ + Succinyl-CoA ⇌ Benzoyl-CoA + Succinate | cytosol | - | CL_bin_11_GM000120 | -
Succinyl:4-hydroxybenzoate CoA transferase | 4-Hydroxybenzoate + Succinyl-CoA ⇌ 4 hydroxybenoyl CoA + Succinate | cytosol | - | CL_bin_11_GM000120 | -
4-hydroxybenzoylCoA reducatse | Ferredoxin (reduced form 4:2) + 4 hydroxybenoyl CoA + 6 H+ → Ferredoxin (oxidized form 4:2) + Benzoyl-CoA + H2O | cytosol | - | - | -
4-hydroxybenzaldehyde dehydrogenase | 4-Hydroxybenzaldehyde + H2O + NAD+ → 4-Hydroxybenzoate + 2 H+ + NADH | cytosol | 1.2.1.28, 1.2.1.64 | - | -
4-hydroxybenzoate--coenzyme A ligase | 4-Hydroxybenzoate + ATP + CoA → 4 hydroxybenoyl CoA + AMP + Diphosphate | cytosol | 6.2.1.27 | - | -

Subsystem: Aromatic Compound degradation